A KEGG organism pathway
Organism: Alteromonas australica DE170 (Prokaryotes > Bacteria > other Gammaproteobacteria > Alteromonas)
Genes are placed on KEGG's reference pathway by orthology. The organism may not use every step.

Reaction sequence 1
(1) Acetyl-CoA + Oxaloacetate <=> Citrate. Citrate + CoA <=> Acetyl-CoA + H2O + Oxaloacetate (R00351, EC 2.3.3.1). Catalysed by citrate synthase: gltA (EP12_09705).
(2) Citrate <=> Isocitrate. Citrate <=> cis-Aconitate + H2O (R01325, EC 4.2.1.3). Catalysed by aconitate hydratase: acnA (EP12_02030); aconitate hydratase 2 / 2-methylisocitrate dehydratase: EP12_03700, EP12_03715. Then: Isocitrate <=> cis-Aconitate + H2O (R01900, EC 4.2.1.3). Catalysed by aconitate hydratase: acnA; aconitate hydratase 2 / 2-methylisocitrate dehydratase: EP12_03700, EP12_03715. Alternatively: Citrate <=> Isocitrate (R01324, EC 4.2.1.3). Catalysed by aconitate hydratase: acnA; aconitate hydratase 2 / 2-methylisocitrate dehydratase: EP12_03700, EP12_03715.
(3) Isocitrate => 2-Oxoglutarate. Isocitrate + NADP+ <=> Oxalosuccinate + NADPH + H+ (R01899, EC 1.1.1.42). Catalysed by isocitrate dehydrogenase: EP12_09220. Then: Oxalosuccinate <=> 2-Oxoglutarate + CO2 (R00268, EC 1.1.1.42). Catalysed by isocitrate dehydrogenase: EP12_09220. Alternatively: Isocitrate + NADP+ <=> 2-Oxoglutarate + CO2 + NADPH + H+ (R00267, EC 1.1.1.42). Catalysed by isocitrate dehydrogenase: EP12_09220. Alternatively: Isocitrate + NAD+ <=> 2-Oxoglutarate + CO2 + NADH + H+ (R00709, EC 1.1.1.41). Catalysed by isocitrate dehydrogenase (NAD+): EP12_04695.
(4) 2-Oxoglutarate + Enzyme N6-(lipoyl)lysine => [Dihydrolipoyllysine-residue succinyltransferase] S-succinyldihydrolipoyllysine. 2-Oxoglutarate + Thiamin diphosphate <=> 3-Carboxy-1-hydroxypropyl-ThPP + CO2 (R00621, EC 1.2.4.2). Catalysed by 2-oxoglutarate dehydrogenase E1 component: EP12_09730. Then: 3-Carboxy-1-hydroxypropyl-ThPP + Enzyme N6-(lipoyl)lysine <=> [Dihydrolipoyllysine-residue succinyltransferase] S-succinyldihydrolipoyllysine + Thiamin diphosphate (R03316, EC 1.2.4.2). Catalysed by 2-oxoglutarate dehydrogenase E1 component: EP12_09730. Alternatively: 2-Oxoglutarate + Enzyme N6-(lipoyl)lysine <=> [Dihydrolipoyllysine-residue succinyltransferase] S-succinyldihydrolipoyllysine + CO2 (R01700, EC 1.2.4.2). Catalysed by 2-oxoglutarate dehydrogenase E1 component: EP12_09730.
(5) [Dihydrolipoyllysine-residue succinyltransferase] S-succinyldihydrolipoyllysine <=> Succinyl-CoA + Enzyme N6-(dihydrolipoyl)lysine. Succinyl-CoA + Enzyme N6-(dihydrolipoyl)lysine <=> CoA + [Dihydrolipoyllysine-residue succinyltransferase] S-succinyldihydrolipoyllysine (R02570, EC 2.3.1.61). Catalysed by 2-oxoglutarate dehydrogenase E2 component (dihydrolipoamide succinyltransferase): EP12_09735.
(6) Enzyme N6-(dihydrolipoyl)lysine <=> Enzyme N6-(lipoyl)lysine. Enzyme N6-(dihydrolipoyl)lysine + NAD+ <=> Enzyme N6-(lipoyl)lysine + NADH + H+ (R07618, EC 1.8.1.4). Catalysed by dihydrolipoyl dehydrogenase: EP12_14860.
(7) Succinyl-CoA <=> Succinate. ATP + Succinate + CoA <=> ADP + Orthophosphate + Succinyl-CoA (R00405, EC 6.2.1.5). Catalysed by succinyl-CoA synthetase alpha subunit: EP12_09745; succinyl-CoA synthetase beta subunit: sucC (EP12_09740).
(8) Succinate <=> Fumarate. Quinone + Succinate <=> Hydroquinone + Fumarate (R02164, EC 1.3.5.1). Catalysed by succinate dehydrogenase flavoprotein subunit: sdhA (EP12_09720); succinate dehydrogenase iron-sulfur subunit: sdhB (EP12_09725); succinate dehydrogenase cytochrome b subunit: EP12_09710; succinate dehydrogenase membrane anchor subunit: sdhD (EP12_09715).
(9) Fumarate <=> (S)-Malate. (S)-Malate <=> Fumarate + H2O (R01082, EC 4.2.1.2). Catalysed by fumarate hydratase, class I: EP12_10160; fumarate hydratase, class II: aspA (EP12_15765).
(10) (S)-Malate <=> Oxaloacetate. (S)-Malate + NAD+ <=> Oxaloacetate + NADH + H+ (R00342, EC 1.1.1.37). Catalysed by malate dehydrogenase: EP12_16995.

Reaction sequence 2
(1) Pyruvate + Thiamin diphosphate => 2-(alpha-Hydroxyethyl)thiamine diphosphate. Pyruvate + Thiamin diphosphate <=> 2-(alpha-Hydroxyethyl)thiamine diphosphate + CO2 (R00014, EC 1.2.4.1). Catalysed by pyruvate dehydrogenase E1 component: aceE (EP12_14870).
(2) 2-(alpha-Hydroxyethyl)thiamine diphosphate + Enzyme N6-(lipoyl)lysine <=> [Dihydrolipoyllysine-residue acetyltransferase] S-acetyldihydrolipoyllysine + Thiamin diphosphate (R03270, EC 1.2.4.1). Catalysed by pyruvate dehydrogenase E1 component: aceE.
(3) [Dihydrolipoyllysine-residue acetyltransferase] S-acetyldihydrolipoyllysine <=> Acetyl-CoA + Enzyme N6-(dihydrolipoyl)lysine. Acetyl-CoA + Enzyme N6-(dihydrolipoyl)lysine <=> CoA + [Dihydrolipoyllysine-residue acetyltransferase] S-acetyldihydrolipoyllysine (R02569, EC 2.3.1.12). Catalysed by pyruvate dehydrogenase E2 component (dihydrolipoyllysine-residue acetyltransferase): aceF (EP12_14865).
Alternative to steps 1-3: Pyruvate => Acetyl-CoA. Pyruvate + CoA + NAD+ <=> Acetyl-CoA + CO2 + NADH + H+ (R00209, EC 1.2.1.104). Catalysed by pyruvate dehydrogenase E1 component: aceE; dihydrolipoyl dehydrogenase: EP12_14860; pyruvate dehydrogenase E2 component (dihydrolipoyllysine-residue acetyltransferase): aceF.
(4) Enzyme N6-(dihydrolipoyl)lysine <=> Enzyme N6-(lipoyl)lysine. Reaction R07618 (EP12_14860), as in step 6 of reaction sequence 1.

This pathway is Citrate cycle (TCA cycle) - Alteromonas australica DE170.
KEGG pathway aaus00020
Class: Metabolism > Carbohydrate metabolism

Modules complete in this genome
Citrate cycle, first carbon oxidation, oxaloacetate => 2-oxoglutarate (M00010)
Citrate cycle, second carbon oxidation, 2-oxoglutarate => oxaloacetate (M00011)
Citrate cycle (TCA cycle, Krebs cycle) (M00009)
Pyruvate oxidation, pyruvate => acetyl-CoA (M00307)
